Organism: Mus musculus
Category: Metabolic

## Summary
A triglyceride (TG, triacylglycerol, TAG, or triacylglyceride) is an ester derived from glycerol and three fatty acids. Triglycerides are the main constituents of body fat in humans and other animals, as well as vegetable fat. They are also present in the blood to enable the bidirectional transference of adipose fat and blood glucose from the liver, and are a major component of human skin oils (Wikipedia). De novo biosynthesis of triglycerides is also known as the phosphatidic acid pathway, and it is mainly associated with the liver and adipose tissue. All membrane-localized enzymes are coloured dark green in the image. First, dihydroxyacetone phosphate (or glycerone phosphate) from glycolysis is used by the cytosolic enzyme glycerol-3-phosphate dehydrogenase [NAD(+)] to synthesize sn-glycerol 3-phosphate. Second, the mitochondrial outer membrane enzyme glycerol-3-phosphate acyltransferase esterifies an acyl-group to the sn-1 position of sn-glycerol 3-phosphate to form 1-acyl-sn-glycerol 3-phosphate (lysophosphatidic acid or LPA). The next three steps are localized to the endoplasmic reticulum membrane. The enzyme 1-acyl-sn-glycerol-3-phosphate acyltransferase converts LPA into phosphatidic acid (1,2-diacyl-sn-glycerol 3-phosphate) by esterifying an acyl-group to the sn-2 position of the glycerol backbone. Next, magnesium-dependent phosphatidate phosphatase catalyzes the conversion of phosphatidic acid into diacylglycerol. Last, the enzyme diacylglycerol O-acyltransferase synthesizes triacylglycerol from diacylglycerol and a fatty acyl-CoA.

## Proteins
Diacylglycerol O-acyltransferase 1 (Dgat1, Q9Z2A7); Glycerol-3-phosphate acyltransferase 1, mitochondrial (Gpam, Q61586); Phosphatidate phosphatase LPIN1 (Lpin1, Q91ZP3); 1-acyl-sn-glycerol-3-phosphate acyltransferase beta (Agpat2, Q8K3K7); Glycerol-3-phosphate dehydrogenase [NAD(+)], cytoplasmic (Gpd1, P13707)

## Metabolites
Coenzyme A; DG(14:0/16:0/0:0); Dihomo-gamma-Linolenoyl-CoA; Dihydroxyacetone phosphate; Glycerol 3-phosphate; Hydrogen Ion; LPA(14:0/0:0); NAD; NADH; PA(14:0/16:0); Palmityl-CoA; Phosphate; TG(14:0/16:0/20:3(8Z,11Z,14Z)); Tetradecanoyl-CoA; Water

## Reactions and transport
1. NADH + Dihydroxyacetone phosphate + Hydrogen Ion => NAD + Glycerol 3-phosphate; catalyst: Glycerol-3-phosphate dehydrogenase [NAD(+)], cytoplasmic (Gpd1)
2. Tetradecanoyl-CoA + Glycerol 3-phosphate => Coenzyme A + LPA(14:0/0:0); catalyst: Glycerol-3-phosphate acyltransferase 1, mitochondrial (Gpam)
3. Transport: LPA(14:0/0:0) [Mitochondrial Outer Membrane] => LPA(14:0/0:0) [Endoplasmic Reticulum Membrane]
4. Palmityl-CoA + LPA(14:0/0:0) => Coenzyme A + PA(14:0/16:0); catalyst: 1-acyl-sn-glycerol-3-phosphate acyltransferase beta (Agpat2)
5. Water + PA(14:0/16:0) => DG(14:0/16:0/0:0) + Phosphate; catalyst: Phosphatidate phosphatase LPIN1 (Lpin1)
6. Dihomo-gamma-Linolenoyl-CoA + DG(14:0/16:0/0:0) => TG(14:0/16:0/20:3(8Z,11Z,14Z)) + Coenzyme A; catalyst: Diacylglycerol O-acyltransferase 1 (Dgat1)

## Linked pathways
Glycolysis via Dihydroxyacetone phosphate

Pathway: De Novo Triacylglycerol Biosynthesis TG(14:0/16:0/20:3(8Z,11Z,14Z)) (SMP0063997, PW065007)